Vitamin B2 metabolism in Bacillus amyloliquefaciens DSM7
Subsystem of AGORA 1.03 Bacillus amyloliquefaciens DSM7, a genome-scale metabolic model of Bacillus amyloliquefaciens DSM7. It holds 14 reactions and 14 genes.

reaction | equation | compartment | EC | gene rule | PMID
DB4PS: 3,4-Dihydroxy-2-butanone-4-phosphate synthase | D-ribulose 5-phosphate(2-) -> 3,4-dihydroxy-2-butanone 4-phosphate + Formate + H+ | cytosol | 4.1.99.12 | 692420.6.peg.2395 | -
RBFSa: riboflavin synthase | 4-(1-D-Ribitylamino)-5-aminouracil + 3,4-dihydroxy-2-butanone 4-phosphate -> 6,7-Dimethyl-8-(1-D-ribityl)lumazine + 2 H2O + phosphate | cytosol | 2.5.1.78, 2.5.1.9 | 692420.6.peg.2394 | -
RBFSb: riboflavin synthase | 2 6,7-Dimethyl-8-(1-D-ribityl)lumazine -> 4-(1-D-Ribitylamino)-5-aminouracil + Riboflavin | cytosol | 2.5.1.9 | 692420.6.peg.2396 | -
FLVRx: flavin reductase (NAD) | H+ + NADH + Riboflavin -> NAD+ + Reduced riboflavin | cytosol | 1.5.1.36, 1.5.1.41 | g.2986.peg.1968 | -
RBFK: Riboflavin Kinase | ATP + Riboflavin -> ADP + FMN + H+ | cytosol | 2.7.1.26 | 692420.6.peg.1866 | -
FMNAT: FMN Adenylyltransferase | ATP + FMN + H+ -> FAD + Diphosphate | cytosol | 2.7.7.2 | 692420.6.peg.1866 | -
FERO: Ferroxidase | 4 Fe2+ + 4 H+ + O2 -> 4 Fe3+ + 2 H2O | cytosol | 1.16.3.1 | g.2986.peg.2201 or g.2986.peg.2275 | -
GTPCII: GTP cyclohydrolase II | GTP + 3 H2O -> 2,5-Diamino-6-hydroxy-4-(5-phosphoribosylamino)-pyrimidine + Formate + 2 H+ + Diphosphate | cytosol | - | g.2986.peg.1081 | -
DHPPDA: diaminohydroxyphosphoribosylaminopyrimidine deaminase | 2,5-Diamino-6-hydroxy-4-(5-phosphoribosylamino)-pyrimidine + H2O + H+ -> 5-Amino-6-(5-phosphoribosylamino)uracil + Ammonium | cytosol | - | (g.2986.peg.1491) and (g.2986.peg.1491) | -
APRAUR: 5-amino-6-(5-phosphoribosylamino)uracil reductase | 5-Amino-6-(5-phosphoribosylamino)uracil + H+ + NADPH -> 5-Amino-6-(5-phosphoribitylamino)uracil + NADP+ | cytosol | 1.1.1.193 | 692420.6.peg.2397 | -
GTPCII2: GTP cyclohydrolase II (25drapp) | GTP + 3 H2O -> 2,5-Diamino-6-(ribosylamino)-4-(3H)-pyrimidinone 5-phosphate + Formate + 2 H+ + Diphosphate | cytosol | 3.5.4.25 | 692420.6.peg.2395 | -
DHPPDA2: diaminohydroxyphosphoribosylaminopryrimidine deaminase (25drapp) | 2,5-Diamino-6-(ribosylamino)-4-(3H)-pyrimidinone 5-phosphate + H2O + H+ -> 5-Amino-6-(5-phosphoribosylamino)uracil + Ammonium | cytosol | 3.5.4.26 | 692420.6.peg.2397 | -
GTPDPK: GTP diphosphokinase | ATP + GTP -> AMP + Guanosine 3-diphosphate 5-triphosphate + H+ | cytosol | 2.7.6.5 | ((g.2986.peg.1016)) or ((g.2986.peg.949 or g.2986.peg.3621)) | -
NTD5_a: 5-Nucleotidase (dTMP) | H2O + NMN -> phosphate + N-Ribosylnicotinamide | cytosol | 3.1.3.35, 3.1.3.5, 3.1.3.89 | g.2986.peg.3777 | -

Genes: 692420.6.peg.2397, 692420.6.peg.2395, g.2986.peg.1491, g.2986.peg.2201, g.2986.peg.2275, g.2986.peg.1968, 692420.6.peg.1866, g.2986.peg.1081, g.2986.peg.1016, g.2986.peg.949, g.2986.peg.3621, g.2986.peg.3777, 692420.6.peg.2394, 692420.6.peg.2396